Cardiolipin Biosynthesis CL(10:0/12:0/12:0/22:0) (SMP0176442, PW178134)

Organism: Homo sapiens
Category: Metabolic

Reactions among these elements:
1. Dihydroxyacetone phosphate + NADH => Glycerol 3-phosphate + NAD; catalysed by Glycerol-3-phosphate dehydrogenase [NAD(+)], cytoplasmic (GPD1)
2. Decanoyl-CoA + Glycerol 3-phosphate => Coenzyme A + LysoPA(10:0/0:0); catalysed by Glycerol-3-phosphate acyltransferase (GPAM), glycerol-3-phosphate acyltransferase
3. LysoPA(10:0/0:0) + Lauroyl-CoA => Coenzyme A + PA(10:0/12:0); catalysed by 1-Acyl-sn-glycerol-3-phosphate acyltransferase epsilon

Proteins:
Glycerol-3-phosphate dehydrogenase [NAD(+)], cytoplasmic (GPD1, P21695); 1-Acyl-sn-glycerol-3-phosphate acyltransferase epsilon (AGPAT5, Q9NUQ2); Phosphatidate cytidylyltransferase 2 (CDS2, O95674); CDP-diacylglycerol--glycerol-3-phosphate 3-phosphatidyltransferase, mitochondrial (PGS1, Q32NB8); Phosphatidylglycerophosphatase and protein-tyrosine phosphatase 1 (PTPMT1, Q8WUK0); Cardiolipin synthase (CRLS1, Q9UJA2); Glycerol-3-phosphate acyltransferase

Genes in the diagram:
GPAM

Metabolites:
CDP-DG(10:0/12:0); CDP-DG(12:0/22:0); Coenzyme A; Cytidine monophosphate; Cytidine triphosphate; Decanoyl-CoA; Dihydroxyacetone phosphate; Glycerol 3-phosphate; Hydrogen Ion; Lauroyl-CoA; LysoPA(10:0/0:0); NAD; NADH; PA(10:0/12:0); PG(16:0/16:0); PGP(10:0/12:0); Phosphate; Pyrophosphate; Water

Summary:
Cardiolipin (CL) is an important component of the inner mitochondrial membrane where it constitutes about 20% of the total lipid composition. It is essential for the optimal function of numerous enzymes that are involved in mitochondrial energy metabolism (Wikipedia). Cardiolipin biosynthesis occurs mainly in the mitochondria, but there also exists an alternative synthesis route for CDP-diacylglycerol that takes place in the endoplasmic reticulum. This second route may supplement this pathway. All membrane-localized enzymes are coloured dark green in the image. First, dihydroxyacetone phosphate (or glycerone phosphate) from glycolysis is used by the cytosolic enzyme glycerol-3-phosphate dehydrogenase [NAD(+)] to synthesize sn-glycerol 3-phosphate. Second, the mitochondrial outer membrane enzyme glycerol-3-phosphate acyltransferase esterifies an acyl-group to the sn-1 position of sn-glycerol 3-phosphate to form 1-acyl-sn-glycerol 3-phosphate (lysophosphatidic acid or LPA). Third, the enzyme 1-acyl-sn-glycerol-3-phosphate acyltransferase converts LPA into phosphatidic acid (PA or 1,2-diacyl-sn-glycerol 3-phosphate) by esterifying an acyl-group to the sn-2 position of the glycerol backbone. PA is then transferred to the inner mitochondrial membrane to continue cardiolipin synthesis. Fourth, magnesium-dependent phosphatidate cytidylyltransferase catalyzes the conversion of PA into CDP-diacylglycerol. Fifth, CDP-diacylglycerol--glycerol-3-phosphate 3-phosphatidyltransferase synthesizes phosphatidylglycerophosphate (PGP). Sixth, phosphatidylglycerophosphatase and protein-tyrosine phosphatase dephosphorylates PGP to form phosphatidylglycerol (PG). Last, cardiolipin synthase catalyzes the synthesis of cardiolipin by transferring a phosphatidyl group from a second CDP-diacylglycerol to PG. It requires a divalent metal cation cofactor.

References:
PMID 16678169, PMID 21173190, PMID 22409430, PMID 18238778, PMID 16460752, PMID 24549054, PMID 7772607, PMID 14702039, PMID 17974005